One subsystem of AGORA2 Escherichia coli EC1869, a genome-scale metabolic model of Escherichia coli EC1869, version 2.01: 16 reactions and 32 genes.

reaction | equation | compartment | EC | gene rule | PMID
ADP:alpha-D-aldose-1-phosphate adenylyltransferase | ADP + beta-L-Aldose 1-phosphate ⇌ ADP-aldose + phosphate | cytosol | - | WP_001090366.1 | -
Amide hydrolase | Amide + H2O ⇌ R total + Ammonium | cytosol | - | ECEC1869_RS02000 or WP_001301638.1 | -
cyclic 2,3-diphosphoglycerate synthase | 2,3-bisphosphonato-D-glycerate(5-) + ATP + H+ ⇌ ADP + Cyclic 2,3-bisphospho-D-glycerate + phosphate | cytosol | - | WP_001219242.1 or ECEC1869_RS08325 | -
D-Glyceraldehyde 3-phosphate phosphatase | L-arginine + Glyceraldehyde 3-phosphate ⇌ H+ + L-N2-(2-Carboxyethyl)arginine + phosphate | cytosol | - | WP_000357265.1 or ECEC1869_RS06065 | -
Carboxylic Acid Dissociation | CO2 + H2O ⇌ H+ + Bicarbonate | cytosol | 4.2.1.1 | (ECEC1869_RS24155 or WP_000658652.1 or ECEC1869_RS22940) or WP_000651595.1 | -
Peptidylproline Cis-Trans-Isomerase | Peptidylproline-(Omega=0) ⇌ Peptidylproline-(Omega=180) | cytosol | 5.2.1.8 | WP_000861334.1 | -
Aminoacyl-tRNA Aminoacylhydrolase | N-Substituted-Aminoacyl-tRNA + H2O → N-Substituted-Amino-Acid + tRNA | cytosol | 3.1.1.29 | ECEC1869_RS02685 | -
S-Adenosyl-L-Methionine:2- (3-Carboxy-3-Aminopropyl)-L-Histidine Methyltransferase | Peptide-2-[3-Carboxy-3-(Methylammonio)Propyl]-L-Histidine + S-Adenosyl-L-homocysteine + H+ ⇌ Peptide-2-(3-Carboxy-3-Aminopropyl)-L-Histidine + S-Adenosyl-L-methionine | cytosol | 2.1.1.98 | WP_000838077.1 or ECEC1869_RS18920 or WP_000068725.1 | -
alcohol:NAD+ oxidoreductase | 2-Hydroxymethylnaphthalene + NAD+ ⇌ 2-Naphthaldehyde + H+ + NADH | cytosol | - | WP_000737331.1 or ECEC1869_RS23000 or ECEC1869_RS04095 or ECEC1869_RS00445 or ECEC1869_RS16940 or ECEC1869_RS15645 | -
alcohol:NAD+ oxidoreductase | 1-Hydroxymethylnaphthalene + NAD+ ⇌ 1-Naphthaldehyde + H+ + NADH | cytosol | - | ECEC1869_RS15645 or ECEC1869_RS16940 or ECEC1869_RS00445 or ECEC1869_RS04095 or ECEC1869_RS23000 or WP_000737331.1 | -
Orthophosphoric-monoester phosphohydrolase (alkaline optimum) | H2O + Phosphate monoester ⇌ H+ + alcohol + phosphate | cytosol | - | WP_000985542.1 or WP_000114286.1 | -
NAD+:peptide-diphthamide N-(ADP-D-ribosyl)transferase | NAD+ + Peptide diphthamide ⇌ H+ + Nicotinamide + Peptide N-(ADP-D-ribosyl)diphthamide | cytosol | - | ECEC1869_RS24855 or WP_000477811.1 | -
primary_alcohol:NAD+ oxidoreductase | Primary alcohol + NAD+ ⇌ Aldehyde + H+ + NADH | cytosol | - | ECEC1869_RS23000 or WP_000737331.1 or ECEC1869_RS04095 or ECEC1869_RS15645 or ECEC1869_RS16940 or ECEC1869_RS00445 | -
[Acetyl-CoA carboxylase] phosphate phosphohydrolase | [Acetyl-CoA carboxylase] phosphate + H2O ⇌ [Acetyl-CoA carboxylase] + H+ + phosphate | cytosol | - | WP_000482901.1 or WP_000057871.1 | -
Peroxidase (Multiple Substrates) | Hydrogen peroxide + methanol → formaldehyde + 2 H2O | cytosol | 1.11.1.21, 1.11.1.6, 1.11.1.7 | (ECEC1869_RS00165 or ECEC1869_RS02070 or ECEC1869_RS14200 or WP_000488340.1) or (ECEC1869_RS00165 or ECEC1869_RS02070) | -
Secondary_alcohol:NAD+ oxidoreductase | Secondary alcohol + NAD+ ⇌ H+ + Ketone + NADH | cytosol | - | WP_000737331.1 or ECEC1869_RS23000 or ECEC1869_RS00445 or ECEC1869_RS16940 or ECEC1869_RS15645 or ECEC1869_RS04095 | -

Genes: WP_001090366.1, ECEC1869_RS02000, WP_001301638.1, WP_001219242.1, ECEC1869_RS08325, WP_000357265.1, ECEC1869_RS06065, ECEC1869_RS24155, WP_000658652.1, ECEC1869_RS22940, WP_000651595.1, WP_000861334.1, ECEC1869_RS02685, WP_000838077.1, ECEC1869_RS18920, WP_000068725.1, WP_000737331.1, ECEC1869_RS23000, ECEC1869_RS04095, ECEC1869_RS00445, ECEC1869_RS16940, ECEC1869_RS15645, WP_000985542.1, WP_000114286.1, ECEC1869_RS24855, WP_000477811.1, WP_000482901.1, WP_000057871.1, ECEC1869_RS00165, ECEC1869_RS02070, ECEC1869_RS14200, WP_000488340.1

Subsystem: Miscellaneous